allOutput (diCenzo-GC/S_meliloti_pSymA_swapping): Folate biosynthesis
Organism: an organism or community that the file does not name
13 reactions and 15 genes.
The model file names no subsystems; reactions are grouped by the subsystem or pathway that their identifiers have in BiGG, VMH, KEGG or MetaCyc, so a group may be only a fragment of its pathway.

1. GTP 7,8-8,9-dihydrolase (rxn00302_c0), EC 3.5.4.16
   H2O + GTP -> Formamidopyrimidine nucleoside triphosphate  (cytosol)
   Genes: smc01005 or (smc01005)

2. Formamidopyrimidine nucleoside triphosphate 7,8-8,9-dihydrolase (rxn03419_c0), EC 3.5.4.16
   H2O + Formamidopyrimidine nucleoside triphosphate <-> H+ + Formate + 2,5-Diaminopyrimidine nucleoside triphosphate  (cytosol)
   Genes: smc01005 or (smc01005)

3. GTP 7,8-8,9-dihydrolase (rxn03421_c0), EC 3.5.4.16
   2,5-Diaminopyrimidine nucleoside triphosphate <-> 2,5-Diamino-6-(5'-triphosphoryl-3',4'-trihydroxy-2'-oxopentyl)- amino-4-oxopyrimidine  (cytosol)
   Genes: smc01005 or (smc01005)

4. 2-Amino-4-hydroxy-6-(erythro-1,2,3-trihydroxypropyl) (rxn03174_c0), EC 3.5.4.16
   2,5-Diamino-6-(5'-triphosphoryl-3',4'-trihydroxy-2'-oxopentyl)- amino-4-oxopyrimidine -> H2O + 7,8-Dihydroneopterin 3'-triphosphate  (cytosol)
   Genes: smc01005 or (smc01005)

5. 2-Amino-4-hydroxy-6-(erythro-1,2,3-trihydroxypropyl) (rxn03167_c0), EC 3.1.3.1
   3 H2O + 7,8-Dihydroneopterin 3'-triphosphate -> 3 H+ + 3 Phosphate + Dihydroneopterin  (cytosol)
   Genes: (smc01907 or smc03108) or ((smc01907 or smc03108) or (Annotation_Ak83.CDS.3314 or Annotation_Ak83.CDS.9886 or Annotation_Ak83.CDS.10567 or Annotation_Ak83.CDS.10587 or Annotation_Ak83.CDS.10566))

6. 2-Amino-4-hydroxy-6-(D-erythro-1,2,3-trihydroxypropyl)-7,8- (rxn02504_c0), EC 4.1.2.25
   Dihydroneopterin <-> Glycolaldehyde + 6-hydroxymethyl dihydropterin  (cytosol)
   Genes: smc00463 or (smc00463)

7. 2-Amino-4-hydroxy-6-hydroxymethyl-7,8-dihydropteridine:4- (rxn02200_c0), EC 2.5.1.15
   ABEE + 6-hydroxymethyl dihydropterin <-> H2O + Dihydropteroate  (cytosol)
   Genes: smc00462 or (smc00462)

8. 7,8-dihydropteroate:L-glutamate ligase (ADP-forming) (rxn01603_c0), EC 6.3.2.12, 6.3.2.17
   ATP + L-Glutamate + Dihydropteroate -> H+ + Phosphate + ADP + Dihydrofolate  (cytosol)
   Genes: (smc02763 and smc02763) or ((smc02763 and smc02763))

9. ATP:2-amino-4-hydroxy-6-hydroxymethyl-7,8-dihydropteridine (rxn02503_c0), EC 2.7.6.3
   ATP + 6-hydroxymethyl dihydropterin <-> AMP + 2-Amino-4-hydroxy-6-hydroxymethyl-7-8-dihydropteridinediphosphate  (cytosol)
   Genes: smc00465 or (smc00465)

10. 2-Amino-4-hydroxy-6-hydroxymethyl-7,8-dihydropteridine- (rxn02201_c0), EC 2.5.1.15
   ABEE + 2-Amino-4-hydroxy-6-hydroxymethyl-7-8-dihydropteridinediphosphate -> PPi + Dihydropteroate  (cytosol)
   Genes: smc00462 or (smc00462)

11. chorismate:L-glutamine aminotransferase (rxn01257_c0), EC 2.6.1.85
   L-Glutamine + Chorismate <-> L-Glutamate + ADC  (cytosol)
   Genes: (smc04013 or smc02725 or smc02725) or ((smc04013 or smc02725 or smc02725))

12. Tetrahydrofolate:L-glutamate gamma-ligase (ADP-forming) (rxn00689_c0), EC 6.3.2.17
   Tetrahydrofolate + ATP + L-Glutamate -> H+ + Phosphate + ADP + THF-L-glutamate  (cytosol)
   Genes: (smc02763 and smc02763) or ((smc02763 and smc02763))

13. 4-amino-4-deoxychorismate pyruvate-lyase (rxn03841_c0), EC 4.1.3.38
   ADC -> H+ + Pyruvate + ABEE  (cytosol)
   Genes: smc04014 or (smc04014)

Genes: smc01005, smc02763, smc04013, smc02725, smc00462, smc00465, smc00463, smc01907, smc03108, Annotation_Ak83.CDS.3314, Annotation_Ak83.CDS.9886, Annotation_Ak83.CDS.10567, Annotation_Ak83.CDS.10587, Annotation_Ak83.CDS.10566, smc04014